Cardiolipin Biosynthesis CL(14:0/18:0/22:0/22:0) (SMP0096755, PW097778)

Organism: Drosophila melanogaster
Category: Metabolic

Steps:
1. NADH + Dihydroxyacetone phosphate + Hydrogen Ion => NAD + Glycerol 3-phosphate; catalysed by Glycerol-3-phosphate dehydrogenase [NAD(+)], cytoplasmic (Gpdh)
2. Tetradecanoyl-CoA + Glycerol 3-phosphate => Coenzyme A + LPA(14:0/0:0); catalysed by BcDNA.GH07066 (mino)
3. Stearoyl-CoA + LPA(14:0/0:0) => Coenzyme A + PA(14:0/18:0); catalysed by 1-acyl-sn-glycerol-3-phosphate acyltransferase (Agpat1)
4. Transport: PA(14:0/18:0) [Mitochondrial Outer Membrane] => PA(14:0/18:0) [Mitochondrial Inner Membrane]
5. Cytidine triphosphate + PA(14:0/18:0) => CDP-DG(14:0/18:0) + Pyrophosphate; catalysed by Phosphatidate cytidylyltransferase (CdsA-RA); EC 2.7.7.41
6. CDP-DG(14:0/18:0) + Glycerol 3-phosphate => Cytidine monophosphate + PGP(14:0/18:0); catalysed by CDP-diacylglycerol--glycerol-3-phosphate 3-phosphatidyltransferase (PL D); EC 2.7.8.5
7. Water + PGP(14:0/18:0) => PG(14:0/18:0) + Phosphate; catalysed by Phosphatidylglycerophosphatase and protein-tyrosine phosphatase 1 (PTPMT1)
8. PG(14:0/18:0) + CDP-DG(22:0/22:0) => Cytidine monophosphate + CL(14:0/18:0/22:0/22:0); catalysed by Probable cardiolipin synthase (CMP-forming) (CLS)

Linked pathways:
Glycolysis via Dihydroxyacetone phosphate

Proteins:
Phosphatidate cytidylyltransferase (CdsA-RA, B6IDT4); BcDNA.GH07066 (mino, Q9Y137); 1-acyl-sn-glycerol-3-phosphate acyltransferase (Agpat1, Q9VYJ4); Glycerol-3-phosphate dehydrogenase [NAD(+)], cytoplasmic (Gpdh, Q9VML0); CDP-diacylglycerol--glycerol-3-phosphate 3-phosphatidyltransferase (PL D, Q9VE36); Phosphatidylglycerophosphatase and protein-tyrosine phosphatase 1 (PTPMT1, Q9VCI6); Probable cardiolipin synthase (CMP-forming) (CLS, Q9VBN4)

Metabolites:
CDP-DG(14:0/18:0); CDP-DG(22:0/22:0); CL(14:0/18:0/22:0/22:0); Coenzyme A; Cytidine monophosphate; Cytidine triphosphate; Dihydroxyacetone phosphate; Glycerol 3-phosphate; Hydrogen Ion; LPA(14:0/0:0); NAD; NADH; PA(14:0/18:0); PG(14:0/18:0); PGP(14:0/18:0); Phosphate; Pyrophosphate; Stearoyl-CoA; Tetradecanoyl-CoA; Water

Description:
Cardiolipin (CL) is an important component of the inner mitochondrial membrane where it constitutes about 20% of the total lipid composition. It is essential for the optimal function of numerous enzymes that are involved in mitochondrial energy metabolism (Wikipedia). Cardiolipin biosynthesis occurs mainly in the mitochondria, but there also exists an alternative synthesis route for CDP-diacylglycerol that takes place in the endoplasmic reticulum. This second route may supplement this pathway. All membrane-localized enzymes are coloured dark green in the image. First, dihydroxyacetone phosphate (or glycerone phosphate) from glycolysis is used by the cytosolic enzyme glycerol-3-phosphate dehydrogenase [NAD(+)] to synthesize sn-glycerol 3-phosphate. Second, the mitochondrial outer membrane enzyme glycerol-3-phosphate acyltransferase esterifies an acyl-group to the sn-1 position of sn-glycerol 3-phosphate to form 1-acyl-sn-glycerol 3-phosphate (lysophosphatidic acid or LPA). Third, the enzyme 1-acyl-sn-glycerol-3-phosphate acyltransferase converts LPA into phosphatidic acid (PA or 1,2-diacyl-sn-glycerol 3-phosphate) by esterifying an acyl-group to the sn-2 position of the glycerol backbone. PA is then transferred to the inner mitochondrial membrane to continue cardiolipin synthesis. Fourth, magnesium-dependent phosphatidate cytidylyltransferase catalyzes the conversion of PA into CDP-diacylglycerol. Fifth, CDP-diacylglycerol--glycerol-3-phosphate 3-phosphatidyltransferase synthesizes phosphatidylglycerophosphate (PGP). Sixth, phosphatidylglycerophosphatase and protein-tyrosine phosphatase dephosphorylates PGP to form phosphatidylglycerol (PG). Last, cardiolipin synthase catalyzes the synthesis of cardiolipin by transferring a phosphatidyl group from a second CDP-diacylglycerol to PG. It requires a divalent metal cation cofactor.